One subsystem of GCA_000018045.1 (dienerlab/2026_strain_course), a genome-scale metabolic model of an organism or community that the file does not name: 3 reactions and 7 genes.

1. Acetyl-CoA:glycine C-acetyltransferase, EC 2.3.1.29
   Acetyl-CoA + Glycine <-> CoA + 2-Amino-acetoacetate  (cytosol)
   Genes: CP000822_1_1946 or CP000822_1_4213

2. Acetyl-CoA:glycine C-acetyltransferase, EC 2.3.1.29
   Acetyl-CoA + Glycine <-> CoA + L-2-Amino-acetoacetate  (cytosol)
   Genes: CP000822_1_1946 or CP000822_1_4213

3. L-Threonine:NAD+ oxidoreductase, EC 1.1.1.103
   NAD + L-Threonine -> H+ + NADH + L-2-Amino-acetoacetate  (cytosol)
   Genes: CP000822_1_2578 or CP000822_1_284 or CP000822_1_3465 or CP000822_1_4187 or CP000822_1_4212

Subsystem: L-threonine degradation II